One subsystem of Leptolyngbya_sp.O-77 (paromita98/RECONSTRUCTION-OF-GENOME-SCALE-METABOLIC-MODEL), a genome-scale metabolic model of an organism or community that the file does not name: 4 reactions and 5 genes.

1. 5-phosphoribosylamine:diphosphate phospho-alpha-D-ribosyltransferase (glutamate-amidating), EC 2.4.2.14
   H2O + L-Glutamine + PRPP => PPi + H+ + L-Glutamate + 5-Phosphoribosylamine  (cytosol)
   Genes: NZ_AP017367_1_3154342_3152843

2. 5-Phospho-D-ribosylamine:glycine ligase (ADP-forming), EC 6.3.4.13, 6.3.1.3
   ATP + Glycine + 5-Phosphoribosylamine => Phosphate + H+ + ADP + GAR  (cytosol)
   Genes: NZ_AP017367_1_2754316_2753045

3. 5'-Phosphoribosylformylglycinamide:L-glutamine amido-ligase (ADP-forming), EC 6.3.5.3
   H2O + ATP + L-Glutamine + N-Formyl-GAR => Phosphate + H+ + ADP + L-Glutamate + 5'-Phosphoribosylformylglycinamidine  (cytosol)
   Genes: NZ_AP017367_1_1128060_1127377 and NZ_AP017367_1_3156939_3154765

4. 2-(Formamido)-N1-(5-phosphoribosyl)acetamidine cyclo-ligase (ADP-forming), EC 6.3.3.1
   ATP + 5'-Phosphoribosylformylglycinamidine => Phosphate + H+ + ADP + AIR  (cytosol)
   Genes: NZ_AP017367_1_4473164_4474153

Genes: NZ_AP017367_1_3154342_3152843, NZ_AP017367_1_2754316_2753045, NZ_AP017367_1_4473164_4474153, NZ_AP017367_1_1128060_1127377, NZ_AP017367_1_3156939_3154765

Subsystem: 5-aminoimidazole ribonucleotide biosynthesis II